Nmeningitidis (ParkinsonLab/Architect): Valine, leucine and isoleucine degradation
Organism: an organism or community that the file does not name
4 reactions and 3 genes.

1. L-Leucine:2-oxoglutarate aminotransferase (R01090), EC 2.6.1.42
   L-Leucine; 2-Amino-4-methylvaleric acid; (2S)-alpha-2-Amino-4-methylvaleric acid; (2S)-alpha-Leucine + 2-Oxoglutarate; Oxoglutaric acid; 2-Ketoglutaric acid; alpha-Ketoglutaric acid <-> 4-Methyl-2-oxopentanoate; 2-Oxoisocaproate + L-Glutamate; L-Glutamic acid; L-Glutaminic acid; Glutamate  (cytosol)
   Genes: AAF40780_pep_chromosome_ASM880v1_Chromosome_346373_347371__1_gene_NMB0337_transcript_AAF40780_gene_biotype_protein_coding_transcript_biotype_protein_coding_description_putative_branched_chain_amino_acid_aminotransferase

2. L-Valine:2-oxoglutarate aminotransferase (R01214), EC 2.6.1.42
   L-Valine; 2-Amino-3-methylbutyric acid + 2-Oxoglutarate; Oxoglutaric acid; 2-Ketoglutaric acid; alpha-Ketoglutaric acid <-> 3-Methyl-2-oxobutanoic acid; 3-Methyl-2-oxobutyric acid; 3-Methyl-2-oxobutanoate; 2-Oxo-3-methylbutanoate; 2-Oxoisovalerate; 2-Oxoisopentanoate; alpha-Ketovaline; 2-Ketovaline; 2-Keto-3-methylbutyric acid + L-Glutamate; L-Glutamic acid; L-Glutaminic acid; Glutamate  (cytosol)
   Genes: AAF40780_pep_chromosome_ASM880v1_Chromosome_346373_347371__1_gene_NMB0337_transcript_AAF40780_gene_biotype_protein_coding_transcript_biotype_protein_coding_description_putative_branched_chain_amino_acid_aminotransferase

3. L-Isoleucine:2-oxoglutarate aminotransferase (R02199), EC 2.6.1.42
   L-Isoleucine; 2-Amino-3-methylvaleric acid + 2-Oxoglutarate; Oxoglutaric acid; 2-Ketoglutaric acid; alpha-Ketoglutaric acid <-> (S)-3-Methyl-2-oxopentanoic acid; (S)-3-Methyl-2-oxopentanoate; (3S)-3-Methyl-2-oxopentanoic acid; (3S)-3-Methyl-2-oxopentanoate + L-Glutamate; L-Glutamic acid; L-Glutaminic acid; Glutamate  (cytosol)
   Genes: AAF40780_pep_chromosome_ASM880v1_Chromosome_346373_347371__1_gene_NMB0337_transcript_AAF40780_gene_biotype_protein_coding_transcript_biotype_protein_coding_description_putative_branched_chain_amino_acid_aminotransferase

4. enzyme N6-(dihydrolipoyl)lysine:NAD+ oxidoreductase (R07618), EC 1.8.1.4
   Enzyme N6-(dihydrolipoyl)lysine; Dihydrolipoamide-E; [E2 protein]-N6-[(R)-dihydrolipoyl]-L-lysine; [Lipoyl-carrier protein E2]-N6-[(R)-dihydrolipoyl]-L-lysine + NAD+; NAD; Nicotinamide adenine dinucleotide; DPN; Diphosphopyridine nucleotide; Nadide; beta-NAD+ <-> Enzyme N6-(lipoyl)lysine; Lipoamide-E; [E2 protein]-N6-lipoyl-L-lysine; [Lipoyl-carrier protein E2]-N6-lipoyl-L-lysine + NADH; DPNH; Reduced nicotinamide adenine dinucleotide + H+; Hydron  (cytosol)
   Genes: AAF41363_pep_chromosome_ASM880v1_Chromosome_972139_973572_1_gene_NMB0957_transcript_AAF41363_gene_biotype_protein_coding_transcript_biotype_protein_coding_gene_symbol_lpdA1_description_2_oxoglutarate_dehydrogenase__E3_component__lipoamide_dehydrogenase or AAF41719_pep_chromosome_ASM880v1_Chromosome_1364173_1365957_1_gene_NMB1344_transcript_AAF41719_gene_biotype_protein_coding_transcript_biotype_protein_coding_gene_symbol_lpdA2_description_pyruvate_dehydrogenase__E3_component__lipoamide_dehydrogenase

Genes: AAF40780_pep_chromosome_ASM880v1_Chromosome_346373_347371__1_gene_NMB0337_transcript_AAF40780_gene_biotype_protein_coding_transcript_biotype_protein_coding_description_putative_branched_chain_amino_acid_aminotransferase, AAF41363_pep_chromosome_ASM880v1_Chromosome_972139_973572_1_gene_NMB0957_transcript_AAF41363_gene_biotype_protein_coding_transcript_biotype_protein_coding_gene_symbol_lpdA1_description_2_oxoglutarate_dehydrogenase__E3_component__lipoamide_dehydrogenase, AAF41719_pep_chromosome_ASM880v1_Chromosome_1364173_1365957_1_gene_NMB1344_transcript_AAF41719_gene_biotype_protein_coding_transcript_biotype_protein_coding_gene_symbol_lpdA2_description_pyruvate_dehydrogenase__E3_component__lipoamide_dehydrogenase